Biosynthesis of unsaturated fatty acids in Deinococcus maricopensis (strain DSM 21211 / LMG 22137 / NRRL B-23946 / LB-34)
Subsystem of Path2Models BMID000000141896, a genome-scale metabolic model of Deinococcus maricopensis (strain DSM 21211 / LMG 22137 / NRRL B-23946 / LB-34). It holds 9 reactions and 8 genes.
The model assigns no subsystems; reactions are grouped by the KEGG pathway of their KEGG reaction, so a group may be only a fragment of its pathway. Arrows are two-way because the pipeline did not curate directions.

reaction | equation | compartment | EC | gene rule | PMID
Acyl-[acyl-carrier-protein],hydrogen-donor:oxygen oxidoreductase | Oleoyl-[acyl-carrier protein] + 2 H2O + an oxidized electron acceptor ⇌ Octadecanoyl-[acyl-carrier protein] + AH2 + dioxygen | intracellular | 1.14.19.2 | Deima_1660 | -
R07765 | H(+) + NADH(2-) + (2E)-Octadecenoyl-[acp] ⇌ Octadecanoyl-[acyl-carrier protein] + NAD(+) | intracellular | 1.3.1.93 | Deima_0025 | -
steroyl-CoA,hydrogen-donor:oxygen oxidoreductase | 2 H(+) + 2 ferrocytochrome b5 + stearoyl-CoA(4-) + dioxygen ⇌ 2 ferricytochrome b5 + 2 H2O + oleoyl-CoA(4-) | intracellular | 1.14.19.1 | Deima_1660 or MetaCyc_GHZG_1706_MONOMER | -
R07764 | H2O + (2E)-Octadecenoyl-[acp] ⇌ 3-Hydroxyoctadecanoyl-[acp] | intracellular | 4.2.1.134 | Deima_2882 | -
R07763 | H(+) + 3-Oxostearoyl-[acp] + NADPH ⇌ 3-Hydroxyoctadecanoyl-[acp] + NADP(+) | intracellular | 1.1.1.100 | Deima_2341 or Deima_3213 | -
R07759 | H(+) + 3-oxooctadecanoyl-CoA(4-) + NADPH ⇌ 3-hydroxyoctadecanoyl-CoA(4-) + NADP(+) | intracellular | 1.1.1.-, 1.1.1.211, 1.1.1.330 | Deima_2341 or Deima_3213 | -
R07760 | H2O + trans-2-octadecenoyl-CoA(4-) ⇌ 3-hydroxyoctadecanoyl-CoA(4-) | intracellular | 4.2.1.-, 4.2.1.134, 4.2.1.17, 4.2.1.74 | - | -
R07762 | CO(2) + 3-Oxostearoyl-[acp] + holo-[acyl-carrier protein] ⇌ carboxyacetyl-[acyl-carrier protein] + palmitoyl-[acyl-carrier protein] | intracellular | 2.3.1.179, 2.3.1.199, 2.3.1.41 | Deima_3211 | -
Palmitoyl-CoA hydrolase | H2O + palmitoyl-CoA ⇌ H(+) + palmitate + CoA | intracellular | 3.1.2.2, 3.1.2.22 | Deima_1066 | -